De Novo Triacylglycerol Biosynthesis TG(20:3(8Z,11Z,14Z)/22:0/24:1(15Z)) (SMP0068003, PW069013)

Organism: Mus musculus
Category: Metabolic

Steps
1. NADH + Dihydroxyacetone phosphate + Hydrogen Ion => NAD + Glycerol 3-phosphate; catalysed by Glycerol-3-phosphate dehydrogenase [NAD(+)], cytoplasmic (Gpd1)
2. Dihomo-gamma-Linolenoyl-CoA + Glycerol 3-phosphate => Coenzyme A + LPA(20:3(8Z,11Z,14Z)/0:0); catalysed by Glycerol-3-phosphate acyltransferase 1, mitochondrial (Gpam)
3. Transport: LPA(20:3(8Z,11Z,14Z)/0:0) [Mitochondrial Outer Membrane] => LPA(20:3(8Z,11Z,14Z)/0:0) [Endoplasmic Reticulum Membrane]
4. Docosanoyl-CoA + LPA(20:3(8Z,11Z,14Z)/0:0) => Coenzyme A + PA(20:3(8Z,11Z,14Z)/22:0); catalysed by 1-acyl-sn-glycerol-3-phosphate acyltransferase beta (Agpat2)
5. Water + PA(20:3(8Z,11Z,14Z)/22:0) => DG(20:3(8Z,11Z,14Z)/22:0/0:0) + Phosphate; catalysed by Phosphatidate phosphatase LPIN1 (Lpin1)
6. Nervonoyl-CoA + DG(20:3(8Z,11Z,14Z)/22:0/0:0) => Coenzyme A + TG(20:3(8Z,11Z,14Z)/22:0/24:1(15Z)); catalysed by Diacylglycerol O-acyltransferase 1 (Dgat1)

Linked pathways
Glycolysis via Dihydroxyacetone phosphate

Proteins
Diacylglycerol O-acyltransferase 1 (Dgat1, Q9Z2A7); Glycerol-3-phosphate acyltransferase 1, mitochondrial (Gpam, Q61586); Phosphatidate phosphatase LPIN1 (Lpin1, Q91ZP3); 1-acyl-sn-glycerol-3-phosphate acyltransferase beta (Agpat2, Q8K3K7); Glycerol-3-phosphate dehydrogenase [NAD(+)], cytoplasmic (Gpd1, P13707)

Metabolites
Coenzyme A; DG(20:3(8Z,11Z,14Z)/22:0/0:0); Dihomo-gamma-Linolenoyl-CoA; Dihydroxyacetone phosphate; Docosanoyl-CoA; Glycerol 3-phosphate; Hydrogen Ion; LPA(20:3(8Z,11Z,14Z)/0:0); NAD; NADH; Nervonoyl-CoA; PA(20:3(8Z,11Z,14Z)/22:0); Phosphate; TG(20:3(8Z,11Z,14Z)/22:0/24:1(15Z)); Water

Description
A triglyceride (TG, triacylglycerol, TAG, or triacylglyceride) is an ester derived from glycerol and three fatty acids. Triglycerides are the main constituents of body fat in humans and other animals, as well as vegetable fat. They are also present in the blood to enable the bidirectional transference of adipose fat and blood glucose from the liver, and are a major component of human skin oils (Wikipedia). De novo biosynthesis of triglycerides is also known as the phosphatidic acid pathway, and it is mainly associated with the liver and adipose tissue. All membrane-localized enzymes are coloured dark green in the image. First, dihydroxyacetone phosphate (or glycerone phosphate) from glycolysis is used by the cytosolic enzyme glycerol-3-phosphate dehydrogenase [NAD(+)] to synthesize sn-glycerol 3-phosphate. Second, the mitochondrial outer membrane enzyme glycerol-3-phosphate acyltransferase esterifies an acyl-group to the sn-1 position of sn-glycerol 3-phosphate to form 1-acyl-sn-glycerol 3-phosphate (lysophosphatidic acid or LPA). The next three steps are localized to the endoplasmic reticulum membrane. The enzyme 1-acyl-sn-glycerol-3-phosphate acyltransferase converts LPA into phosphatidic acid (1,2-diacyl-sn-glycerol 3-phosphate) by esterifying an acyl-group to the sn-2 position of the glycerol backbone. Next, magnesium-dependent phosphatidate phosphatase catalyzes the conversion of phosphatidic acid into diacylglycerol. Last, the enzyme diacylglycerol O-acyltransferase synthesizes triacylglycerol from diacylglycerol and a fatty acyl-CoA.